Exchange and demand reactions in an organism or community that the file does not name
Subsystem of TBepi4208_SEED_model (celawson87/reverseEcology), a genome-scale metabolic model of an organism or community that the file does not name. It holds 49 reactions.

Boundary reactions, extracellular_0, both ways: met-L-ala-L; L-Valine; Ala-Leu; Thyminose; Gly-Cys; Vitamin B12; Gly-Tyr; Glycerol-3-phosphate; K+; Cys-Gly; ala-L-glu-L; gly-asp-L; Ala-His; Gly-Leu; D-Ribose; ala-L-asp-L; Ala-Gln; L-Isoleucine; D-Glucose; NH3; L-Arabinose; L-Leucine; Fe2+; Cl-; BIOT; gly-glu-L; Mn2+; Gly-Gln; gly-asn-L; Cytosine; Sulfate; L-alanylglycine; Cbl; Thiamin; Gly-Met; Uracil; Maltose; Gly-Phe; Urea; Vitamin B12r; ala-L-Thr-L; gly-pro-L; Allantoin; Mg; fe3; H2O; CO2; O2.

Boundary reactions, cytosol_0, both ways: Biomass.